Oribacterium_sp._P6A1_[OrispP6A1_FD]-draft (thh32/MiMiC2): siroheme biosynthesis
Organism: Oribacterium sp. P6A1
4 reactions and 2 genes.

1. S-Adenosyl-L-methionine:uroporphyrin-III C-methyltransferase, EC 4.99.1.4
   Sirohydrochlorin + Fe2+ => 2 H+ + Siroheme  (cytosol)
   Genes: scaffold00012_64797_64042

2. S-Adenosyl-L-methionine:uroporphyrin-III C-methyltransferase, EC 2.1.1.107
   2 S-Adenosyl-L-methionine + UroporphyrinogenIII <=> H+ + 2 S-Adenosyl-homocysteine + Precorrin 2  (cytosol)
   Genes: scaffold00040_13761_13090

3. S-adenosyl-L-methionine:uroporphyrinogen-III C-methyltransferase, EC 2.1.1.107
   S-Adenosyl-L-methionine + UroporphyrinogenIII <=> H+ + S-Adenosyl-homocysteine + Precorrin 1  (cytosol)
   Genes: scaffold00040_13761_13090

4. S-adenosyl-L-methionine:precorrin-1 C-methyltransferase, EC 2.1.1.107
   S-Adenosyl-L-methionine + Precorrin 1 <=> S-Adenosyl-homocysteine + Precorrin 2  (cytosol)
   Genes: scaffold00040_13761_13090

Genes: scaffold00012_64797_64042, scaffold00040_13761_13090